Lactobacillus salivarius strain DSM 20554 (Tjmoutinho/Lactobacillus), a genome-scale metabolic model of Ligilactobacillus salivarius: subsystems with one or two reactions
The model file names no subsystems; reactions are grouped by the subsystem or pathway that their identifiers have in BiGG, VMH, KEGG or MetaCyc, so a group may be only a fragment of its pathway.

Sphingolipid metabolism
1. beta-D-Galactosyl-1,4-beta-D-glucosylceramide galactohydrolase (rxn11567_c), EC 3.2.1.23
   H2O + LacCer <-> Galactose + Glucocerebroside  (cytosol)
   Genes: 1624__SBML_DOT:SBML_DOT__peg_._1321
2. beta-D-Galactosyl-1,4-beta-D-glucosylceramide galactohydrolase (rxn02409_c), EC 3.2.1.23
   H2O + LacCer <-> beta D-Galactose + Glucocerebroside  (cytosol)
   Genes: 1624__SBML_DOT:SBML_DOT__peg_._1321

Benzoate degradation
1. (S)-3-Hydroxybutanoyl-CoA:NADP+ oxidoreductase (rxn01452_c), EC 1.1.1.157
   NADP + (S)-3-Hydroxybutyryl-CoA <-> NADPH + H+ + Acetoacetyl-CoA  (cytosol)
   Genes: 1624__SBML_DOT:SBML_DOT__peg_._752 or 1624__SBML_DOT:SBML_DOT__peg_._752
2. 4-Carboxymuconolactone carboxy-lyase (rxn02483_c), EC 4.1.1.44
   H+ + 4-Carboxymuconolactone -> CO2 + 3-oxoadipate-enol-lactone  (cytosol)
   Genes: 1624__SBML_DOT:SBML_DOT__peg_._744

Limonene and pinene degradation
1. trans-2-Methyl-5-isopropylhexa-2,5-dienal dehydrogenase (rxn04271_c), EC 1.2.1.-
   H2O + NAD + trans-2-Methyl-5-isopropylhexa-2,5-dienal <-> NADH + 2 H+ + trans-2-Methyl-5-isopropylhexa-2,5-dienoic acid  (cytosol)
   Genes: 1624__SBML_DOT:SBML_DOT__peg_._1245
2. cis-2-Methyl-5-isopropylhexa-2,5-dienal dehydrogenase (rxn04270_c), EC 1.2.1.-
   H2O + NAD + cis-2-Methyl-5-isopropylhexa-2,5-dienal <-> NADH + 2 H+ + cis-2-Methyl-5-isopropylhexa-2,5-dienoic acid  (cytosol)
   Genes: 1624__SBML_DOT:SBML_DOT__peg_._1245

S-adenosyl-L-methionine cycle I
1. S-ribosylhomocysteine lyase (rxn05958_c), EC 4.4.1.21
   S-Ribosylhomocysteine -> Homocysteine + 4-5-dihydroxy-2-3-pentanedione  (cytosol)
   Genes: 1624__SBML_DOT:SBML_DOT__peg_._217

glycerol-3-phosphate to cytochrome bo oxidase electron transfer
1. sn-glycerol 3-phosphate:ubiquinone-8 oxidoreductase (rxn08556_c), EC 1.1.5.3, 1.1.99.5
   Glycerol-3-phosphate + Ubiquinone-8 -> Glycerone-phosphate + Ubiquinol-8  (cytosol)
   Genes: 1624__SBML_DOT:SBML_DOT__peg_._726
2. anaerobic glycerol-3-phosphate dehydrogenase (rxn08558_c), EC 1.1.5.3, 1.1.99.5
   Glycerol-3-phosphate + 2-Demethylmenaquinone 8 -> Glycerone-phosphate + 2-Demethylmenaquinol 8  (cytosol)
   Genes: 1624__SBML_DOT:SBML_DOT__peg_._726

(aminomethyl)phosphonate degradation
1. diphosphate phosphohydrolase (rxn00001_c), EC 3.6.1.1
   H2O + PPi -> 2 Phosphate + H+  (cytosol)
   Genes: 1624__SBML_DOT:SBML_DOT__peg_._1837

beta-Alanine metabolism
1. N-Acetyl-beta-alanine amidohydrolase (rxn00658_c), EC 3.5.1.21
   H2O + N-Acetyl-beta-alanine <-> Acetate + beta-Alanine  (cytosol)
   Genes: 1624__SBML_DOT:SBML_DOT__peg_._487
2. beta-alanyl-CoA ammonia-lyase (acryloyl-CoA-forming) (rxn02182_c), EC 4.3.1.6
   beta-Alanyl-CoA <-> NH3 + Acrylyl-CoA  (cytosol)
   Genes: 1624__SBML_DOT:SBML_DOT__peg_._1240

Phosphonate and phosphinate metabolism
1. CTP:ethanolamine-phosphate cytidylyltransferase (rxn02961_c), EC 2.7.7.14
   CTP + Ciliatine <-> PPi + H+ + CMPciliatine  (cytosol)
   Genes: 1624__SBML_DOT:SBML_DOT__peg_._1494

Ascorbate and aldarate metabolism
1. galactarate hydro-lyase (5-dehydro-4-deoxy-D-glucarate-forming) (rxn03887_c), EC 4.2.1.42
   D-Mucic acid -> H2O + 5-Dehydro-4-deoxy-D-glucarate  (cytosol)
   Genes: 1624__SBML_DOT:SBML_DOT__peg_._566 or 1624__SBML_DOT:SBML_DOT__peg_._574
2. rxn07493 (rxn07493_c), EC 2.7.7.-, 2.7.7.69
   Phosphate + H+ + GDP-L-galactose <-> GDP + L-Galactose 1-phosphate  (cytosol)
   Genes: 1624__SBML_DOT:SBML_DOT__peg_._1774

2-deoxy-D-glucose 6-phosphate degradation
1. 2-deoxy-D-gluconate 3-dehydrogenase (rxn02842_c), EC 1.1.1.125
   NAD + 2-Deoxy-D-gluconate <-> NADH + H+ + 3-Dehydro-2-deoxy-D-gluconate  (cytosol)
   Genes: 1624__SBML_DOT:SBML_DOT__peg_._981

Inositol phosphate metabolism
1. 1D-myo-Inositol 1-phosphate phosphohydrolase (rxn00881_c), EC 3.1.3.25
   H2O + Inositol 1-phosphate -> Phosphate + L-Inositol  (cytosol)
   Genes: 1624__SBML_DOT:SBML_DOT__peg_._1718
2. 1D-myo-Inositol 4-phosphate phosphohydrolase (rxn00882_c), EC 3.1.3.25
   H2O + Inositol 4-phosphate -> Phosphate + L-Inositol  (cytosol)
   Genes: 1624__SBML_DOT:SBML_DOT__peg_._1718

pyruvate fermentation to opines
1. N-(D-1-carboxyethyl)-beta-alanine:NAD+ oxidoreductase (beta-alanine-forming) (rxn00655_c), EC 1.5.1.26
   H2O + NAD + beta-Alanopine <-> NADH + Pyruvate + H+ + beta-Alanine  (cytosol)
   Genes: 1624__SBML_DOT:SBML_DOT__peg_._1777

L-proline biosynthesis II (from arginine)
1. L-Citrulline N5-carbamoyldihydrolase (rxn00465_c), EC 3.5.1.20
   H2O + 2 H+ + Citrulline <-> CO2 + NH3 + Ornithine  (cytosol)
   Genes: 1624__SBML_DOT:SBML_DOT__peg_._1514 or 1624__SBML_DOT:SBML_DOT__peg_._989

poly(ribitol phosphate) wall teichoic acid biosynthesis I (B. subtilis)
1. UDP-N-acetyl-D-mannosamine:N-acetyl-beta-D-glucosaminyldiphosphoundecaprenol beta-1,4-N-acetylmannosaminyltransferase (rxn03852_c), EC 2.4.1.187
   UDP-N-acetyl-D-mannosamine + Undecaprenyl diphospho N-acetyl-glucosamine <-> UDP + N-Acetyl-beta-D-mannosaminyl-1,4-N-acetyl-D- glucosaminyldiphosphoundecaprenol  (cytosol)
   Genes: 1624__SBML_DOT:SBML_DOT__peg_._288

fructan biosynthesis
1. sucrose:sucrose 1'-beta-D-fructosyltransferase (rxn00012_c), EC 2.4.1.99
   2 Sucrose <-> D-Glucose + 1F-beta-D-Fructosylsucrose  (cytosol)
   Genes: 1624__SBML_DOT:SBML_DOT__peg_._287

glycerol degradation I
1. glycerol transport in/out via diffusion reversible (rxn05581_c)
   Glycerol [cytosol] <-> Glycerol [extracellular]
   Genes: 1624__SBML_DOT:SBML_DOT__peg_._1441 or 1624__SBML_DOT:SBML_DOT__peg_._650 or 1624__SBML_DOT:SBML_DOT__peg_._727

citrate lyase activation
1. ATP:3'-dephospho-CoA 5-triphosphoribosyltransferase (rxn09320_c), EC 2.4.2.52, 2.7.8.25
   ATP + Dephospho-CoA <-> Adenine + 2'-(5''-triphosphoribosyl)-3'-dephospho-CoA  (cytosol)
   Genes: 1624__SBML_DOT:SBML_DOT__peg_._1585

Butirosin and neomycin biosynthesis
1. FMNH2:NAD+ oxidoreductase (rxn03974_c), EC 1.5.1.-, 1.5.1.29, 1.5.1.39
   NADH + FMN + 2 H+ -> NAD + FMNH2  (cytosol)
   Genes: 1624__SBML_DOT:SBML_DOT__peg_._521

Clavulanic acid biosynthesis
1. rxn03762 (rxn03762_c), EC 2.5.1.66
   L-Arginine + Glyceraldehyde3-phosphate <-> Phosphate + H+ + L-N2-(2-Carboxyethyl)arginine  (cytosol)
   Genes: 1624__SBML_DOT:SBML_DOT__peg_._1277 or 1624__SBML_DOT:SBML_DOT__peg_._1595

Riboflavin metabolism
1. ATP:riboflavin 5'-phosphotransferase (rxn00392_c), EC 2.7.1.26
   ATP + Riboflavin <-> ADP + FMN + H+  (cytosol)
   Genes: 1624__SBML_DOT:SBML_DOT__peg_._1569 and 1624__SBML_DOT:SBML_DOT__peg_._1569
2. ATP:FMN adenylyltransferase (rxn00122_c), EC 2.7.7.2
   ATP + FMN -> PPi + FAD  (cytosol)
   Genes: 1624__SBML_DOT:SBML_DOT__peg_._1569 and 1624__SBML_DOT:SBML_DOT__peg_._1569

Aminobenzoate degradation
1. Acylamide aminohydrolase (rxn03869_c), EC 3.5.1.4
   H2O + Benzamide -> NH3 + Benzoate  (cytosol)
   Genes: 1624__SBML_DOT:SBML_DOT__peg_._1130
2. 4-Nitrophenyl phosphate phosphohydrolase (rxn02166_c), EC 3.1.3.1, 3.1.3.2, 3.1.3.41
   H2O + 4-Nitrophenyl phosphate -> Phosphate + PNP  (cytosol)
   Genes: 1624__SBML_DOT:SBML_DOT__peg_._349

acetyl-CoA fermentation to butanoate II
1. (S)-3-Hydroxybutanoyl-CoA:NADP+ oxidoreductase (rxn03861_c), EC 1.1.1.157, 1.1.1.36
   NADP + 3-Hydroxybutanoyl-CoA <-> NADPH + 2 H+ + Acetoacetyl-CoA  (cytosol)
   Genes: 1624__SBML_DOT:SBML_DOT__peg_._752

Synthesis and degradation of ketone bodies
1. acetyl-CoA:acetoacetyl-CoA C-acetyltransferase (thioester-hydrolysing, carboxymethyl-forming) (rxn01454_c), EC 2.3.3.10, 4.1.3.5
   H2O + Acetyl-CoA + Acetoacetyl-CoA -> CoA + H+ + HMG-CoA  (cytosol)
   Genes: 1624__SBML_DOT:SBML_DOT__peg_._1520

Ether lipid metabolism
1. rxn07261 (rxn07261_c), EC 2.7.8.1
   CMP + 2 H+ + Plasmenylethanolamine <-> CDPethanolamine + 1-Alkenyl-2-acylglycerol  (cytosol)
   Genes: 1624__SBML_DOT:SBML_DOT__peg_._94
2. CDPethanolamine:1-alkyl-2-acylglycerol ethanolaminephosphotransferase (rxn07100_c), EC 2.7.8.1
   CDPethanolamine + 1-Alkyl-2-acylglycerol <-> CMP + 2 H+ + 1-Alkyl-2-acylglycerophosphoethanolamine  (cytosol)
   Genes: 1624__SBML_DOT:SBML_DOT__peg_._94

Lipoic acid metabolism
1. ATP:lipoate adenylyltransferase (rxn07584_c), EC 2.7.7.63
   ATP + Lipoate <-> PPi + Lipoyl-AMP  (cytosol)
   Genes: 1624__SBML_DOT:SBML_DOT__peg_._766

succinoglycan biosynthesis
1. UDP galactose:undecaprenyl-phosphate galactose phosphotransferase (rxn01119_c), EC 2.7.8.6
   UDP-galactose + Undecaprenylphosphate <-> UMP + alpha-D-Galactosyl-diphosphoundecaprenol  (cytosol)
   Genes: 1624__SBML_DOT:SBML_DOT__peg_._569

superpathway of chorismate metabolism
1. GTP 7,8-8,9-dihydrolase (rxn00299_c), EC 3.5.4.16
   H2O + GTP -> Formate + H+ + 7,8-Dihydroneopterin 3'-triphosphate  (cytosol)
   Genes: 1624__SBML_DOT:SBML_DOT__peg_._1932
2. 1,4-dihydroxy-2-naphthoate octaprenyltransferase (rxn08333_c), EC 2.5.1.74
   1-4-Dihydroxy-2-naphthoate + Farnesylfarnesylgeraniol -> CO2 + PPi + 2-Demethylmenaquinol 8  (cytosol)

Polycyclic aromatic hydrocarbon degradation
1. rxn03921 (rxn03921_c), EC 1.2.1.-
   H2O + NAD + 1-Hydroxy-2-naphthaldehyde <-> NADH + 2 H+ + 1-Hydroxy-2-naphthoate  (cytosol)
   Genes: 1624__SBML_DOT:SBML_DOT__peg_._1245
2. 2-formylbenzoate:NAD+ oxidoreductase (rxn03915_c), EC 1.2.1.78
   H2O + NAD + o-Formylbenzoic acid <-> NADH + 2 H+ + Phthalate  (cytosol)
   Genes: 1624__SBML_DOT:SBML_DOT__peg_._1245

Lysine degradation
1. 6-Amino-2-oxohexanoate cyclation (rxn02916_c)
   2-Oxo-6-aminocaproate -> H2O + H+ + delta1-Piperideine-2-carboxylate  (cytosol)
2. N2-(D-1-carboxylethyl)-L-lysine:NADP+ oxidoreductase (L-lysine-forming) (rxn00314_c), EC 1.5.1.16
   H2O + NADP + Lysopine <-> NADPH + Pyruvate + L-Lysine + H+  (cytosol)
   Genes: 1624__SBML_DOT:SBML_DOT__peg_._290

Chloroalkane and chloroalkene degradation
1. trans-3-Chloro-2-propene-1-ol:NAD+ oxidoreductase (rxn14054_c), EC 1.1.1.1
   NAD + trans-3-Chloro-2-propene-1-ol <-> NADH + H+ + 3-Chloroallyl aldehyde  (cytosol)
   Genes: 1624__SBML_DOT:SBML_DOT__peg_._1110 or 1624__SBML_DOT:SBML_DOT__peg_._851
2. cis-3-Chloro-2-propene-1-ol:NAD+ oxidoreductase (rxn14089_c), EC 1.1.1.1
   NAD + cis-3-Chloro-2-propene-1-ol <-> NADH + H+ + cis-3-Chloroallyl aldehyde  (cytosol)
   Genes: 1624__SBML_DOT:SBML_DOT__peg_._1110 or 1624__SBML_DOT:SBML_DOT__peg_._851

Flavone and flavonol biosynthesis
1. S-Adenosyl-L-methionine:5,7,4'-trihydroxyflavone 4'-O-methyltransferase (rxn02548_c), EC 2.1.1.75
   S-Adenosyl-L-methionine + Apigenin <-> S-Adenosyl-homocysteine + H+ + Acacetin  (cytosol)
   Genes: 1624__SBML_DOT:SBML_DOT__peg_._1952

Butanoate metabolism
1. (R)-Acetoin racemase (rxn02115_c), EC 5.1.2.4
   ACTN <-> (S)-Acetoin  (cytosol)
   Genes: 1624__SBML_DOT:SBML_DOT__peg_._876 or 1624__SBML_DOT:SBML_DOT__peg_._996

rubber biosynthesis
1. Farnesyl diphosphate:Isopentenyl diphosphate farnesyl cistransferase (rxn03843_c), EC 2.5.1.-
   Isopentenyldiphosphate + Farnesyldiphosphate -> PPi + H+ + trans,trans,cis-Geranylgeranyl diphosphate  (cytosol)
   Genes: 1624__SBML_DOT:SBML_DOT__peg_._1557

Nitrogen metabolism
1. nitrite:NADP+ oxidoreductase (rxn00572_c), EC 1.7.1.2, 1.7.1.3
   H2O + NADP + Nitrite <-> NADPH + H+ + Nitrate  (cytosol)
   Genes: 1624__SBML_DOT:SBML_DOT__peg_._183

sophoraflavanone G biosynthesis
1. dimethylallyl-diphosphate:leachianone-G 2''-dimethylallyltransferase (rxn14090_c), EC 2.5.1.71
   DMAPP + Leachianone G <-> PPi + H+ + Sophoraflavanone G  (cytosol)
   Genes: 1624__SBML_DOT:SBML_DOT__peg_._1548

galactitol degradation
1. galactitol-1-phosphate:NAD+ oxidoreductase (rxn03489_c), EC 1.1.1.251
   NAD + Galactitol 1-phosphate <-> NADH + L-Tagatose 6-phosphate  (cytosol)
   Genes: 1624__SBML_DOT:SBML_DOT__peg_._873

glycerol degradation V
1. Phosphoenolpyruvate:glycerone phosphotransferase (rxn00745_c), EC 2.7.1.121
   Phosphoenolpyruvate + Glycerone <-> Pyruvate + Glycerone-phosphate  (cytosol)
   Genes: 1624__SBML_DOT:SBML_DOT__peg_._651 or 1624__SBML_DOT:SBML_DOT__peg_._651 or 1624__SBML_DOT:SBML_DOT__peg_._652 or 1624__SBML_DOT:SBML_DOT__peg_._653

heterolactic fermentation
1. rxn11040 (rxn11040_c), EC 1.1.1.343, 1.1.1.44
   NAD + 6-Phospho-D-gluconate <-> NADH + CO2 + D-Ribulose5-phosphate  (cytosol)
   Genes: 1624__SBML_DOT:SBML_DOT__peg_._1711

ATP biosynthesis
1. F(1)-ATPase (rxn10042_c), EC 3.6.3.14, 7.1.2.2
   ADP [cytosol] + Phosphate [cytosol] + 4 H+ [extracellular] <-> H2O [cytosol] + ATP [cytosol] + 3 H+ [cytosol]
   Genes: 1624__SBML_DOT:SBML_DOT__peg_._1589 and 1624__SBML_DOT:SBML_DOT__peg_._1590 and 1624__SBML_DOT:SBML_DOT__peg_._1591 and 1624__SBML_DOT:SBML_DOT__peg_._1592 and 1624__SBML_DOT:SBML_DOT__peg_._1593

Citrate cycle (TCA cycle)
1. (S)-malate hydro-lyase (fumarate-forming) (rxn00799_c), EC 4.2.1.2
   L-Malate <-> H2O + Fumarate  (cytosol)
   Genes: 1624__SBML_DOT:SBML_DOT__peg_._354

Lipopolysaccharide biosynthesis
1. CTP:3-deoxy-D-manno-octulosonate cytidylyltransferase (rxn02405_c), EC 2.7.7.38
   CTP + KDO -> PPi + H+ + CMP-KDO  (cytosol)
   Genes: 1624__SBML_DOT:SBML_DOT__peg_._1558

superpathway of methylglyoxal degradation
1. D-lactate dehydrogenase (rxn08783_c), EC 1.1.-.-, 1.1.2.4, 1.1.5.-
   D-Lactate + Ubiquinone-8 -> Pyruvate + Ubiquinol-8  (cytosol)
   Genes: 1624__SBML_DOT:SBML_DOT__peg_._1100 or 1624__SBML_DOT:SBML_DOT__peg_._1243

aerobic respiration I (cytochrome c)
1. dihydronicotinamide adenine dinucleotide-coenzyme Q reductase (rxn08975_c), EC 1.6.5.2, 1.6.5.3, 1.6.5.9
   NADH + H+ + Ubiquinone-8 -> NAD + Ubiquinol-8  (cytosol)
   Genes: 1624__SBML_DOT:SBML_DOT__peg_._1143 or 1624__SBML_DOT:SBML_DOT__peg_._750 or 1624__SBML_DOT:SBML_DOT__peg_._925

lactose degradation II
1. 3-Ketolactose galactohydrolase (rxn03273_c), EC 3.2.1.23
   H2O + 3-Ketolactose <-> beta-D-Glucose + 3-Keto-beta-D-galactose  (cytosol)
   Genes: 1624__SBML_DOT:SBML_DOT__peg_._1321

Toluene degradation
1. (3S)-3-Hydroxyacyl-CoA:NAD+ oxidoreductase (rxn03860_c), EC 1.1.1.35
   NAD + (Hydroxymethylphenyl)succinyl-CoA <-> NADH + H+ + Benzoylsuccinyl-CoA  (cytosol)
   Genes: 1624__SBML_DOT:SBML_DOT__peg_._752

Penicillin and cephalosporin biosynthesis
1. rxn02896 (rxn02896_c), EC 5.1.1.17
   Isopenicillin N <-> Penicillin N  (cytosol)
   Genes: 1624__SBML_DOT:SBML_DOT__peg_._1177

Carotenoid biosynthesis
1. violaxanthin-neoxanthin isomerase (epoxide-opening) (rxn04757_c), EC 5.3.99.9
   Violaxanthin <-> Neoxanthin  (cytosol)
   Genes: 1624__SBML_DOT:SBML_DOT__peg_._281 or 1624__SBML_DOT:SBML_DOT__peg_._515 or 1624__SBML_DOT:SBML_DOT__peg_._528 or 1624__SBML_DOT:SBML_DOT__peg_._838
2. violaxanthin-neoxanthin isomerase (epoxide-opening) (rxn04760_c), EC 5.3.99.9
   9'-cis-Neoxanthin <-> 9-cis-Violaxanthin  (cytosol)
   Genes: 1624__SBML_DOT:SBML_DOT__peg_._281 or 1624__SBML_DOT:SBML_DOT__peg_._515 or 1624__SBML_DOT:SBML_DOT__peg_._528 or 1624__SBML_DOT:SBML_DOT__peg_._838

Cyanoamino acid metabolism
1. (Z)-phenylacetaldehyde-oxime hydro-lyase (rxn07454_c), EC 4.99.1.7
   (Z)-Phenylacetaldehyde oxime <-> H2O + Benzyl cyanide  (cytosol)
   Genes: 1624__SBML_DOT:SBML_DOT__peg_._1290

Selenocompound metabolism
1. ATP:selenide, water phosphotransferase (rxn02569_c), EC 2.7.9.3
   H2O + ATP + Selenide <-> Phosphate + AMP + 2 H+ + Selenophosphate  (cytosol)
   Genes: 1624__SBML_DOT:SBML_DOT__peg_._1187

Metabolism of xenobiotics by cytochrome P450
1. Trichloroethanol:NAD+ oxidoreductase (rxn04908_c), EC 1.1.1.1
   NADH + H+ + Chloral hydrate <-> H2O + NAD + Trichloroethanol  (cytosol)
   Genes: 1624__SBML_DOT:SBML_DOT__peg_._1110 or 1624__SBML_DOT:SBML_DOT__peg_._851

Glycosphingolipid biosynthesis - ganglio series
1. CMP-N-acetylneuraminate:alpha-N-acetylneuraminyl-2,3-beta-D-galactoside alpha-2,8-N-acetylneuraminyltransferase (rxn06735_c), EC 2.4.99.8
   CMP-N-acetylneuraminate + GM3 <-> CMP + H+ + GD3  (cytosol)
   Genes: 1624__SBML_DOT:SBML_DOT__peg_._1530
2. D-Galactosyl-N-acetyl-D-galactosaminyl-(N-acetylneuraminyl)-D- galactosyl-D-glucosylceramide galactohydrolase (rxn11612_c), EC 3.2.1.23
   H2O + GM1 <-> Galactose + GM2  (cytosol)
   Genes: 1624__SBML_DOT:SBML_DOT__peg_._1321

L-methionine salvage from L-homocysteine
1. S-methylmethionine homocysteine transmethylase (rxn08703_c), EC 2.1.1.10
   Homocysteine + S-Methyl-L-methionine <-> 2 L-Methionine + H+  (cytosol)
   Genes: 1624__SBML_DOT:SBML_DOT__peg_._827

L-lysine biosynthesis V
1. rxn04658 (rxn04658_c), EC 1.2.1.-
   NADPH + H+ + N2-Acetyl-L-aminoadipyl-delta-phosphate -> NADP + Phosphate + N2-Acetyl-L-aminoadipate semialdehyde  (cytosol)
   Genes: 1624__SBML_DOT:SBML_DOT__peg_._1245

Drug metabolism - other enzymes
1. 5-fluorouridine monophosphate:diphosphate phospho-alpha-D-ribosyl-transferase (rxn11759_c), EC 2.4.2.10
   PRPP + 5-FU <-> PPi + 5-Fluorouridine monophosphate  (cytosol)
   Genes: 1624__SBML_DOT:SBML_DOT__peg_._1733
2. 5'-deoxy-5-fluorocytidine aminohydrolase (rxn11749_c), EC 3.5.4.5
   H2O + H+ + 5'-Deoxy-5-fluorocytidine <-> NH3 + Doxifluridine  (cytosol)
   Genes: 1624__SBML_DOT:SBML_DOT__peg_._1527

Styrene degradation
1. AMID5 (rxn03839_c), EC 3.5.1.4
   H2O + Acrylamide -> NH3 + Acrylate  (cytosol)
   Genes: 1624__SBML_DOT:SBML_DOT__peg_._1130

C5-Branched dibasic acid metabolism
1. methyloxaloacetate carboxy-lyase (2-oxobutanoate-forming) (rxn00736_c), EC 4.1.1.3
   CO2 + 2-Oxobutyrate <-> H+ + Methyloxaloacetate  (cytosol)
   Genes: 1624__SBML_DOT:SBML_DOT__peg_._1752

Tyrosine metabolism
1. 4-Hydroxyphenylpyruvate:oxygen oxidoreductase (decarboxylating) (rxn00033_c), EC 1.2.3.13
   O2 + 2 p-hydroxyphenylpyruvate <-> 2 CO2 + 2 4-Hydroxyphenylacetate  (cytosol)
   Genes: 1624__SBML_DOT:SBML_DOT__peg_._25 or 1624__SBML_DOT:SBML_DOT__peg_._414
2. 3,4-Dihydroxyphenylethyleneglycol:NAD+ oxidoreductase (rxn03333_c), EC 1.1.1.1
   NAD + 3,4-Dihydroxyphenylethyleneglycol <-> NADH + H+ + 3,4-Dihydroxymandelaldehyde  (cytosol)
   Genes: 1624__SBML_DOT:SBML_DOT__peg_._1110 or 1624__SBML_DOT:SBML_DOT__peg_._851

sedoheptulose bisphosphate bypass
1. ATP:Sedoheptulose 7-phosphate 1-phosphotransferase (rxn01343_c), EC 2.7.1.11
   ATP + Sedoheptulose7-phosphate <-> ADP + H+ + Sedoheptulose 1,7-bisphosphate  (cytosol)
   Genes: 1624__SBML_DOT:SBML_DOT__peg_._1871 or (1624__SBML_DOT:SBML_DOT__peg_._1507 or 1624__SBML_DOT:SBML_DOT__peg_._663)

Polyketide sugar unit biosynthesis
1. dTDP-4-amino-4,6-dideoxy-D-glucose ammonia-lyase(dTDP-3-oxo-4,6-dideoxy-D-glucose-forming) (rxn14293_c), EC 4.3.1.-
   dTDP-4-amino-4,6-dideoxy-D-glucose <-> NH3 + dTDP-3-oxo-4,6-dideoxy-D-glucose  (cytosol)
   Genes: 1624__SBML_DOT:SBML_DOT__peg_._299

pentose phosphate pathway (oxidative branch) I
1. D-glucose-6-phosphate:NADP+ 1-oxidoreductase (rxn00604_c), EC 1.1.1.363, 1.1.1.49
   NADP + D-glucose-6-phosphate <-> NADPH + H+ + 6-phospho-D-glucono-1-5-lactone  (cytosol)
   Genes: 1624__SBML_DOT:SBML_DOT__peg_._1438

2'-deoxymugineic acid phytosiderophore biosynthesis
1. S-adenosyl-L-methionine:S-adenosyl-L-methionine 3-amino-3-carboxypropyltransferase (rxn00055_c), EC 2.5.1.43
   3 S-Adenosyl-L-methionine <-> 4 H+ + 3 5-Methylthioadenosine + Nicotianamine  (cytosol)
   Genes: 1624__SBML_DOT:SBML_DOT__peg_._846

superpathway of pentose and pentitol degradation
1. D-Arabinonate hydro-lyase (rxn02172_c), EC 4.2.1.5
   D-Arabinonate <-> H2O + 2-Dehydro-3-deoxy-D-xylonate  (cytosol)
   Genes: 1624__SBML_DOT:SBML_DOT__peg_._662

L-isoleucine degradation I
1. (S)-3-methyl-2-oxopentanoate:NAD+ 2-oxidoreductase (CoA-methylbutanoylating) (rxn02269_c), EC 1.2.1.-, 1.2.1.25
   NAD + CoA + 3MOP -> NADH + CO2 + 2-Methylbutyryl-CoA  (cytosol)

L-leucine degradation I
1. 4-methyl-2-oxopentanoate:NAD+ oxidoreductase (CoA-mehtylpropanoylating) (rxn01207_c), EC 1.2.1.25
   NAD + CoA + 4MOP -> NADH + CO2 + Isovaleryl-CoA  (cytosol)

superpathway of ergosterol biosynthesis I
1. Squalene synthase (rxn04147_c), EC 2.5.1.21
   NADP + 2 PPi + H+ + Supraene -> NADPH + 2 Farnesyldiphosphate  (cytosol)

enterobacterial common antigen biosynthesis
1. UDP-N-acetyl-D-glucosamine:undecaprenyl-phosphate N-acetyl-D-glucosamine phosphotransferase (rxn08040_c), EC 2.7.8.33
   UDP-N-acetylglucosamine + Undecaprenylphosphate -> UMP + Undecaprenyl diphospho N-acetyl-glucosamine  (cytosol)